A KEGG organism pathway
Organism: Planctopirus ephydatiae (Prokaryotes > Bacteria > Planctomycetota > Planctopirus)
Projected from a reference pathway through KEGG orthologs, so not all of it need apply to this organism.

## Reaction sequence 1
Step 1: beta-D-Glucose 6-phosphate => D-Glucono-1,5-lactone 6-phosphate. beta-D-Glucose 6-phosphate + NADP+ <=> D-Glucono-1,5-lactone 6-phosphate + NADPH + H+ (R02736, EC 1.1.1.363, 1.1.1.49). Catalysed by glucose-6-phosphate 1-dehydrogenase: zwf (Spb1_18620). Alternatively: beta-D-Glucose 6-phosphate + NAD+ <=> D-Glucono-1,5-lactone 6-phosphate + NADH + H+ (R10907, EC 1.1.1.363). Catalysed by glucose-6-phosphate 1-dehydrogenase: zwf.
Step 2: D-Glucono-1,5-lactone 6-phosphate => 6-Phospho-D-gluconate. D-Glucono-1,5-lactone 6-phosphate + H2O <=> 6-Phospho-D-gluconate (R02035, EC 3.1.1.31). Catalysed by 6-phosphogluconolactonase: pgl (Spb1_02590).
Step 3: 6-Phospho-D-gluconate => D-Ribulose 5-phosphate. 6-Phospho-D-gluconate + NADP+ <=> D-Ribulose 5-phosphate + CO2 + NADPH + H+ (R01528, EC 1.1.1.44). Catalysed by 6-phosphogluconate dehydrogenase: gndA (Spb1_30730). Alternatively: 6-Phospho-D-gluconate + NAD+ <=> D-Ribulose 5-phosphate + CO2 + NADH + H+ (R10221, EC 1.1.1.343). Catalysed by 6-phosphogluconate dehydrogenase: gndA.
Step 4: D-Ribulose 5-phosphate <=> D-Xylulose 5-phosphate (R01529, EC 5.1.3.1). Catalysed by ribulose-phosphate 3-epimerase: rpe (Spb1_14330).
Step 5: From the product of step 3: D-Ribulose 5-phosphate <=> D-Ribose 5-phosphate. D-Ribose 5-phosphate <=> D-Ribulose 5-phosphate (R01056, EC 5.3.1.6). Catalysed by ribose 5-phosphate isomerase B: ywlF (Spb1_33650), rpiB (Spb1_34550).
Step 6: D-Ribose 5-phosphate + D-Xylulose 5-phosphate <=> Sedoheptulose 7-phosphate + D-Glyceraldehyde 3-phosphate. Sedoheptulose 7-phosphate + D-Glyceraldehyde 3-phosphate <=> D-Ribose 5-phosphate + D-Xylulose 5-phosphate (R01641, EC 2.2.1.1). Catalysed by transketolase: dxs_1 (Spb1_11130), tktB (Spb1_11140).
Step 7: Sedoheptulose 7-phosphate + D-Glyceraldehyde 3-phosphate <=> D-Erythrose 4-phosphate + D-Fructose 6-phosphate (R08575, EC 2.2.1.2). Catalysed by transaldolase: tal (Spb1_03260).
Step 8: D-Erythrose 4-phosphate + D-Xylulose 5-phosphate <=> D-Fructose 6-phosphate + D-Glyceraldehyde 3-phosphate. D-Fructose 6-phosphate + D-Glyceraldehyde 3-phosphate <=> D-Erythrose 4-phosphate + D-Xylulose 5-phosphate (R01067, EC 2.2.1.1). Catalysed by transketolase: dxs_1, tktB.
Step 9: D-Fructose 6-phosphate <=> alpha-D-Glucose 6-phosphate. alpha-D-Glucose 6-phosphate <=> D-Fructose 6-phosphate (R13199, EC 5.3.1.9). Catalysed by glucose-6-phosphate isomerase: pgi (Spb1_05590).
Step 10: alpha-D-Glucose 6-phosphate <=> beta-D-Glucose 6-phosphate (R02739, EC 5.3.1.9). Catalysed by glucose-6-phosphate isomerase: pgi.

## Reaction sequence 2
Step 1: alpha-D-Glucose => alpha-D-Glucose 6-phosphate. ATP + alpha-D-Glucose <=> ADP + alpha-D-Glucose 6-phosphate (R01786, EC 2.7.1.2). Catalysed by glucokinase: gmuE (Spb1_20860), glcK (Spb1_31870). Alternatively: Polyphosphate + alpha-D-Glucose <=> Polyphosphate + alpha-D-Glucose 6-phosphate (R02189, EC 2.7.1.63). Catalysed by polyphosphate glucokinase: ppgK (Spb1_16580).
Step 2: alpha-D-Glucose 6-phosphate <=> D-Fructose 6-phosphate. Reaction R13199 (pgi), as in step 9 of reaction sequence 1.
Step 3: D-Fructose 6-phosphate => D-Fructose 1,6-bisphosphate. ATP + D-Fructose 6-phosphate <=> ADP + D-Fructose 1,6-bisphosphate (R00756, EC 2.7.1.11). Catalysed by ATP-dependent phosphofructokinase / diphosphate-dependent phosphofructokinase: pfp_1 (Spb1_08320), pfp_2 (Spb1_33820), pfkA (Spb1_34390).
Step 4: D-Fructose 1,6-bisphosphate <=> Glycerone phosphate + D-Glyceraldehyde 3-phosphate (R01068, EC 4.1.2.13). Catalysed by fructose-bisphosphate aldolase, class II: fba (Spb1_29310).
Step 5: Glycerone phosphate <=> D-Glyceraldehyde 3-phosphate. D-Glyceraldehyde 3-phosphate <=> Glycerone phosphate (R01015, EC 5.3.1.1). Catalysed by triosephosphate isomerase (TIM): Spb1_28690.
Step 6: D-Glyceraldehyde 3-phosphate <=> 3-Phospho-D-glyceroyl phosphate. D-Glyceraldehyde 3-phosphate + Orthophosphate + NAD+ <=> 3-Phospho-D-glyceroyl phosphate + NADH + H+ (R01061, EC 1.2.1.12). Catalysed by glyceraldehyde 3-phosphate dehydrogenase (phosphorylating): gapA (Spb1_14320).
Step 7: 3-Phospho-D-glyceroyl phosphate <=> 3-Phospho-D-glycerate. ATP + 3-Phospho-D-glycerate <=> ADP + 3-Phospho-D-glyceroyl phosphate (R01512, EC 2.7.2.3). Catalysed by phosphoglycerate kinase: pgk (Spb1_19100).
Step 8: 3-Phospho-D-glycerate <=> 2-Phospho-D-glycerate. 2-Phospho-D-glycerate <=> 3-Phospho-D-glycerate (R01518, EC 5.4.2.12). Catalysed by 2,3-bisphosphoglycerate-independent phosphoglycerate mutase: Spb1_10850, Spb1_16430.
Step 9: 2-Phospho-D-glycerate <=> Phosphoenolpyruvate. 2-Phospho-D-glycerate <=> Phosphoenolpyruvate + H2O (R00658, EC 4.2.1.11). Catalysed by enolase 1/2/3: eno (Spb1_33760).
Step 10: Phosphoenolpyruvate => Pyruvate. ATP + Pyruvate <=> ADP + Phosphoenolpyruvate (R00200, EC 2.7.1.40). Catalysed by pyruvate kinase: pyk (Spb1_39950).

## Reaction sequence 3
Step 1: Acetyl-CoA + Oxaloacetate <=> Citrate. Citrate + CoA <=> Acetyl-CoA + H2O + Oxaloacetate (R00351, EC 2.3.3.1, 2.3.3.5). Catalysed by citrate synthase: citZ (Spb1_15340); 2-methylcitrate synthase: citZ (Spb1_15340), prpC (Spb1_37200).
Step 2: Citrate => Isocitrate. Citrate <=> cis-Aconitate + H2O (R01325, EC 4.2.1.3). Catalysed by aconitate hydratase: acn (Spb1_30630). Then: Isocitrate <=> cis-Aconitate + H2O (R01900, EC 4.2.1.3). Catalysed by aconitate hydratase: acn. Alternatively: Citrate <=> Isocitrate (R01324, EC 4.2.1.3). Catalysed by aconitate hydratase: acn.
Step 3: Isocitrate <=> 2-Oxoglutarate. Isocitrate + NAD+ <=> 2-Oxoglutarate + CO2 + NADH + H+ (R00709, EC 1.1.1.41). Catalysed by isocitrate dehydrogenase (NAD+): icd (Spb1_08490).
Step 4: 2-Oxoglutarate + Enzyme N6-(lipoyl)lysine => [Dihydrolipoyllysine-residue succinyltransferase] S-succinyldihydrolipoyllysine. 2-Oxoglutarate + Thiamin diphosphate <=> 3-Carboxy-1-hydroxypropyl-ThPP + CO2 (R00621, EC 1.2.4.2). Catalysed by 2-oxoglutarate dehydrogenase E1 component: sucA (Spb1_14060). Then: 3-Carboxy-1-hydroxypropyl-ThPP + Enzyme N6-(lipoyl)lysine <=> [Dihydrolipoyllysine-residue succinyltransferase] S-succinyldihydrolipoyllysine + Thiamin diphosphate (R03316, EC 1.2.4.2). Catalysed by 2-oxoglutarate dehydrogenase E1 component: sucA. Alternatively: 2-Oxoglutarate + Enzyme N6-(lipoyl)lysine <=> [Dihydrolipoyllysine-residue succinyltransferase] S-succinyldihydrolipoyllysine + CO2 (R01700, EC 1.2.4.2). Catalysed by 2-oxoglutarate dehydrogenase E1 component: sucA.
Step 5: [Dihydrolipoyllysine-residue succinyltransferase] S-succinyldihydrolipoyllysine => Succinyl-CoA + Enzyme N6-(dihydrolipoyl)lysine. Succinyl-CoA + Enzyme N6-(dihydrolipoyl)lysine <=> CoA + [Dihydrolipoyllysine-residue succinyltransferase] S-succinyldihydrolipoyllysine (R02570, EC 2.3.1.61). Catalysed by 2-oxoglutarate dehydrogenase E2 component (dihydrolipoamide succinyltransferase): sucB (Spb1_14050).
Step 6: Enzyme N6-(dihydrolipoyl)lysine => Enzyme N6-(lipoyl)lysine. Enzyme N6-(dihydrolipoyl)lysine + NAD+ <=> Enzyme N6-(lipoyl)lysine + NADH + H+ (R07618, EC 1.8.1.4). Catalysed by dihydrolipoyl dehydrogenase: lpd (Spb1_40300).
Step 7: Succinyl-CoA <=> Succinate. ATP + Succinate + CoA <=> ADP + Orthophosphate + Succinyl-CoA (R00405, EC 6.2.1.5). Catalysed by succinyl-CoA synthetase alpha subunit: sucD_2 (Spb1_31880); succinyl-CoA synthetase beta subunit: sucC (Spb1_31890).
Step 8: Succinate <=> Fumarate. Quinone + Succinate <=> Hydroquinone + Fumarate (R02164, EC 1.3.5.1). Catalysed by succinate dehydrogenase flavoprotein subunit: frdA (Spb1_32380); succinate dehydrogenase iron-sulfur subunit: frdB (Spb1_32390); succinate dehydrogenase cytochrome b subunit: Spb1_32370.
Step 9: Fumarate <=> (S)-Malate. (S)-Malate <=> Fumarate + H2O (R01082, EC 4.2.1.2). Catalysed by fumarate hydratase, class II: fumC (Spb1_15680).
Step 10: (S)-Malate <=> Oxaloacetate. (S)-Malate + NAD+ <=> Oxaloacetate + NADH + H+ (R00342, EC 1.1.1.37). Catalysed by malate dehydrogenase: mdh (Spb1_18250).

## Reaction sequence 4
Step 1: Glycine + Lipoylprotein <=> [Protein]-S8-aminomethyldihydrolipoyllysine + CO2 (R03425, EC 1.4.4.2). Catalysed by glycine cleavage system P protein (glycine dehydrogenase) subunit 1: gcvPA (Spb1_33670); glycine cleavage system P protein (glycine dehydrogenase) subunit 2: gcvPB (Spb1_33680).
Step 2: [Protein]-S8-aminomethyldihydrolipoyllysine + Tetrahydrofolate <=> Dihydrolipoylprotein + 5,10-Methylenetetrahydrofolate + Ammonia (R04125, EC 2.1.2.10). Catalysed by glycine cleavage system T protein (aminomethyltransferase): gcvT (Spb1_32410).
Step 3: Dihydrolipoylprotein => Lipoylprotein. Dihydrolipoylprotein + NAD+ <=> Lipoylprotein + NADH + H+ (R03815, EC 1.8.1.4). Catalysed by dihydrolipoyl dehydrogenase: lpd.
Step 4: From the substrate of step 2: Glycine + Tetrahydrofolate => Ammonia + 5,10-Methylenetetrahydrofolate. Glycine + Tetrahydrofolate + NAD+ <=> 5,10-Methylenetetrahydrofolate + Ammonia + CO2 + NADH + H+ (R01221, EC 1.4.1.27). Catalysed by glycine cleavage system P protein (glycine dehydrogenase) subunit 1: gcvPA; glycine cleavage system P protein (glycine dehydrogenase) subunit 2: gcvPB; dihydrolipoyl dehydrogenase: lpd; glycine cleavage system T protein (aminomethyltransferase): gcvT; glycine cleavage system H protein: gcvH_1 (Spb1_33660), gcvH_2 (Spb1_40320).

## Reaction sequence 5
Step 1: L-Serine => O-Acetyl-L-serine. L-Serine + Acetyl-CoA <=> O-Acetyl-L-serine + CoA (R00586, EC 2.3.1.30). Catalysed by serine O-acetyltransferase: cysE (Spb1_19640).
Step 2: O-Acetyl-L-serine + Hydrogen sulfide => L-Cysteine. O-Acetyl-L-serine + Hydrogen sulfide <=> L-Cysteine + Acetate (R00897, EC 2.5.1.47). Catalysed by cysteine synthase: cysK_1 (Spb1_35000), cysK_2 (Spb1_39860).

## Reaction sequence 6
Step 1: Acetyl-CoA <=> Acetyl phosphate. Acetyl-CoA + Orthophosphate <=> CoA + Acetyl phosphate (R00230, EC 2.3.1.8). Catalysed by putative phosphotransacetylase: pduL (Spb1_26070).
Step 2: Acetyl phosphate <=> Acetate. ATP + Acetate <=> ADP + Acetyl phosphate (R00315, EC 2.7.2.1). Catalysed by acetate kinase: ackA (Spb1_26040).

## Reaction sequence 7 (genes listed for only part of it)
Step 1: CO2 + D-Ribulose 1,5-bisphosphate => 3-Phospho-D-glycerate. Reaction R00024. No gene is listed for this step.
Step 2: 3-Phospho-D-glycerate <=> 3-Phospho-D-glyceroyl phosphate. Reaction R01512 (pgk), as in step 7 of reaction sequence 2.
Step 3: 3-Phospho-D-glyceroyl phosphate <=> D-Glyceraldehyde 3-phosphate. Reaction R01061 (gapA), as in step 6 of reaction sequence 2.
Step 4: D-Glyceraldehyde 3-phosphate <=> Glycerone phosphate. Reaction R01015 (Spb1_28690), as in step 5 of reaction sequence 2.
Step 5: D-Glyceraldehyde 3-phosphate + Glycerone phosphate <=> D-Fructose 1,6-bisphosphate. Reaction R01068 (fba), as in step 4 of reaction sequence 2.
Step 6: D-Fructose 1,6-bisphosphate => D-Fructose 6-phosphate. D-Fructose 1,6-bisphosphate + H2O <=> D-Fructose 6-phosphate + Orthophosphate (R00762, EC 3.1.3.11). Catalysed by fructose-1,6-bisphosphatase II: glpX (Spb1_24160).
Step 7: D-Fructose 6-phosphate + D-Glyceraldehyde 3-phosphate <=> D-Erythrose 4-phosphate + D-Xylulose 5-phosphate. Reaction R01067 (dxs_1, tktB), as in step 8 of reaction sequence 1.
Step 8: D-Erythrose 4-phosphate + Glycerone phosphate => Sedoheptulose 1,7-bisphosphate. Sedoheptulose 1,7-bisphosphate <=> Glycerone phosphate + D-Erythrose 4-phosphate (R01829, EC 4.1.2.13). Catalysed by fructose-bisphosphate aldolase, class II: fba.
Step 9: From the product of step 7: D-Erythrose 4-phosphate + D-Fructose 6-phosphate <=> Sedoheptulose 7-phosphate + D-Glyceraldehyde 3-phosphate. Reaction R08575 (tal), as in step 7 of reaction sequence 1.
Step 10: From the product of step 8: Sedoheptulose 1,7-bisphosphate => Sedoheptulose 7-phosphate. Reaction R01845. No gene is listed for this step.
Step 11: Sedoheptulose 7-phosphate + D-Glyceraldehyde 3-phosphate <=> D-Ribose 5-phosphate + D-Xylulose 5-phosphate. Reaction R01641 (dxs_1, tktB), as in step 6 of reaction sequence 1.
Step 12: D-Ribose 5-phosphate <=> D-Ribulose 5-phosphate. Reaction R01056 (ywlF, rpiB), as in step 5 of reaction sequence 1.
Step 13: From the product of step 11: D-Xylulose 5-phosphate <=> D-Ribulose 5-phosphate. Reaction R01529 (rpe), as in step 4 of reaction sequence 1.
Step 14: D-Ribulose 5-phosphate => D-Ribulose 1,5-bisphosphate. Reaction R01523. No gene is listed for this step.

## Reaction sequence 8 (genes listed for only part of it)
Step 1: Glycine => L-Serine. 5,10-Methylenetetrahydrofolate + Glycine + H2O <=> Tetrahydrofolate + L-Serine (R00945, EC 2.1.2.1). Catalysed by glycine hydroxymethyltransferase: glyA (Spb1_29620).
Step 2: L-Serine => Hydroxypyruvate. Reaction R00588. No gene is listed for this step.
Step 3: Hydroxypyruvate => D-Glycerate. Reaction R01388. No gene is listed for this step.
Step 4: D-Glycerate => 2-Phospho-D-glycerate. D-Glycerate + ATP <=> 2-Phospho-D-glycerate + ADP (R08572, EC 2.7.1.165). Catalysed by glycerate 2-kinase: ttuD (Spb1_26760).
Step 5: 2-Phospho-D-glycerate <=> Phosphoenolpyruvate. Reaction R00658 (eno), as in step 9 of reaction sequence 2.
Step 6: Phosphoenolpyruvate => Oxaloacetate. Orthophosphate + Oxaloacetate <=> H2O + Phosphoenolpyruvate + CO2 (R00345, EC 4.1.1.31). Catalysed by phosphoenolpyruvate carboxylase: ppc (Spb1_34620).
Step 7: Oxaloacetate <=> (S)-Malate. Reaction R00342 (mdh), as in step 10 of reaction sequence 3.
Step 8: (S)-Malate => L-Malyl-CoA. Reaction R01256. No gene is listed for this step.
Step 9: L-Malyl-CoA <=> Glyoxylate. Reaction R00473. No gene is listed for this step.
Step 10: Glyoxylate => Glycine. Reaction R00588. No gene is listed for this step.

## Reaction sequence 9 (genes listed for only part of it)
Step 1: D-Gluconic acid => 2-Dehydro-3-deoxy-D-gluconate. Reaction R01538. No gene is listed for this step.
Step 2: 2-Dehydro-3-deoxy-D-gluconate => 2-Dehydro-3-deoxy-6-phospho-D-gluconate. ATP + 2-Dehydro-3-deoxy-D-gluconate <=> ADP + 2-Dehydro-3-deoxy-6-phospho-D-gluconate (R01541, EC 2.7.1.45). Catalysed by 2-dehydro-3-deoxygluconokinase: kdgK_1 (Spb1_29160), kdgK_2 (Spb1_40570).
Step 3: 2-Dehydro-3-deoxy-6-phospho-D-gluconate <=> D-Glyceraldehyde 3-phosphate + Pyruvate (R05605, EC 4.1.2.14). Catalysed by 2-dehydro-3-deoxyphosphogluconate aldolase / (4S)-4-hydroxy-2-oxoglutarate aldolase: kdgA (Spb1_28790).
Step 4: D-Glyceraldehyde 3-phosphate <=> 3-Phospho-D-glyceroyl phosphate. Reaction R01061 (gapA), as in step 6 of reaction sequence 2.
Step 5: 3-Phospho-D-glyceroyl phosphate <=> 3-Phospho-D-glycerate. Reaction R01512 (pgk), as in step 7 of reaction sequence 2.

## Reaction sequence 10 (genes listed for only part of it)
Step 1: 3-Phospho-D-glycerate => 3-Phosphonooxypyruvate. 3-Phospho-D-glycerate + NAD+ <=> 3-Phosphonooxypyruvate + NADH + H+ (R01513, EC 1.1.1.95). Catalysed by D-3-phosphoglycerate dehydrogenase / 2-oxoglutarate reductase: hprA (Spb1_25310), serA (Spb1_35860).
Step 2: 3-Phosphonooxypyruvate => O-Phospho-L-serine. O-Phospho-L-serine + 2-Oxoglutarate <=> 3-Phosphonooxypyruvate + L-Glutamate (R04173, EC 2.6.1.52). Catalysed by phosphoserine aminotransferase: serC (Spb1_25940).
Step 3: O-Phospho-L-serine => L-Serine. Reaction R00582. No gene is listed for this step.

## Further reactions
Acetyl-CoA => Malonyl-CoA. ATP + Acetyl-CoA + HCO3- <=> ADP + Orthophosphate + Malonyl-CoA (R00742, EC 6.4.1.2). Catalysed by acetyl-CoA carboxylase, biotin carboxylase subunit: accC (Spb1_08330); acetyl-CoA carboxylase carboxyl transferase subunit alpha: accA (Spb1_29490); acetyl-CoA carboxylase carboxyl transferase subunit beta: accD (Spb1_14360); acetyl-CoA carboxylase biotin carboxyl carrier protein: accB (Spb1_08340).
Pyruvate => Phosphoenolpyruvate. ATP + Pyruvate + Orthophosphate <=> AMP + Phosphoenolpyruvate + Diphosphate (R00206, EC 2.7.9.1). Catalysed by pyruvate, orthophosphate dikinase: ppdK (Spb1_32040).
(S)-Malate <=> Pyruvate. (S)-Malate + NAD+ <=> Pyruvate + CO2 + NADH + H+ (R00214, EC 1.1.1.38). Catalysed by malate dehydrogenase (oxaloacetate-decarboxylating): maeA (Spb1_26300).
CO2 <=> Formylmethanofuran. Formylmethanofuran + 2 Oxidized ferredoxin + H2O <=> Methanofuran + 2 Reduced ferredoxin + CO2 + 2 H+ (R03015, EC 1.2.7.12). Catalysed by formylmethanofuran dehydrogenase subunit A: fhcA (Spb1_25380); formylmethanofuran dehydrogenase subunit B: Spb1_30750; formylmethanofuran dehydrogenase subunit C: fhcC (Spb1_21210).
Formylmethanofuran => 5-Formyl-5,6,7,8-tetrahydromethanopterin. Formylmethanofuran + 5,6,7,8-Tetrahydromethanopterin <=> Methanofuran + 5-Formyl-5,6,7,8-tetrahydromethanopterin (R03390, EC 2.3.1.101). Catalysed by formylmethanofuran--tetrahydromethanopterin N-formyltransferase: fhcD (Spb1_16490).
5-Formyl-5,6,7,8-tetrahydromethanopterin <=> 5,10-Methenyltetrahydromethanopterin. 5,10-Methenyltetrahydromethanopterin + H2O <=> 5-Formyl-5,6,7,8-tetrahydromethanopterin + H+ (R03464, EC 3.5.4.27). Catalysed by methenyltetrahydromethanopterin cyclohydrolase: mch (Spb1_33570).
Acetate => Acetyl-CoA. ATP + Acetate + CoA <=> AMP + Diphosphate + Acetyl-CoA (R00235, EC 6.2.1.1). Catalysed by acetyl-CoA synthetase: acsA (Spb1_06630).
10-Formyltetrahydrofolate => 5,10-Methenyltetrahydrofolate. 5,10-Methenyltetrahydrofolate + H2O <=> 10-Formyltetrahydrofolate + H+ (R01655, EC 3.5.4.9). Catalysed by methylenetetrahydrofolate dehydrogenase (NADP+) / methenyltetrahydrofolate cyclohydrolase: folD (Spb1_00270).
5,10-Methenyltetrahydrofolate => 5,10-Methylenetetrahydrofolate. 5,10-Methylenetetrahydrofolate + NADP+ <=> 5,10-Methenyltetrahydrofolate + NADPH (R01220, EC 1.5.1.5). Catalysed by methylenetetrahydrofolate dehydrogenase (NADP+) / methenyltetrahydrofolate cyclohydrolase: folD.
5,10-Methylenetetrahydrofolate => 5-Methyltetrahydrofolate. 5-Methyltetrahydrofolate + NAD+ <=> 5,10-Methylenetetrahydrofolate + NADH + H+ (R07168, EC 1.5.1.54). Catalysed by methylenetetrahydrofolate reductase (NADH): metF (Spb1_05610).
Oxaloacetate => Phosphoenolpyruvate. ATP + Oxaloacetate <=> ADP + Phosphoenolpyruvate + CO2 (R00341, EC 4.1.1.49). Catalysed by phosphoenolpyruvate carboxykinase (ATP): pckA (Spb1_30370).
D-Ribose 5-phosphate <=> 5-Phospho-alpha-D-ribose 1-diphosphate. ATP + D-Ribose 5-phosphate <=> AMP + 5-Phospho-alpha-D-ribose 1-diphosphate (R01049, EC 2.7.6.1). Catalysed by ribose-phosphate pyrophosphokinase: prs_1 (Spb1_06860), prs_2 (Spb1_12240).
(Z)-But-2-ene-1,2,3-tricarboxylate <=> (2S,3R)-3-Hydroxybutane-1,2,3-tricarboxylate. (2S,3R)-3-Hydroxybutane-1,2,3-tricarboxylate <=> (Z)-But-2-ene-1,2,3-tricarboxylate + H2O (R04425, EC 4.2.1.99). Catalysed by aconitate hydratase A / 2-methylisocitrate dehydratase: acn.
Pyruvate => Acetyl-CoA. Pyruvate + CoA + NAD+ <=> Acetyl-CoA + CO2 + NADH + H+ (R00209, EC 1.2.1.104). Catalysed by pyruvate dehydrogenase E1 component: aceE (Spb1_01000); dihydrolipoyl dehydrogenase: lpd; pyruvate dehydrogenase E2 component (dihydrolipoyllysine-residue acetyltransferase): aceF (Spb1_00990).
2-Oxoglutarate => Succinyl-CoA. 2-Oxoglutarate + CoA + NAD+ <=> Succinyl-CoA + CO2 + NADH + H+ (R08549, EC 1.2.1.105). Catalysed by 2-oxoglutarate dehydrogenase E1 component: sucA; dihydrolipoyl dehydrogenase: lpd; 2-oxoglutarate dehydrogenase E2 component (dihydrolipoamide succinyltransferase): sucB.
alpha-D-Glucose 6-phosphate <=> beta-D-Fructose 6-phosphate (R02740, EC 5.3.1.9). Catalysed by glucose-6-phosphate isomerase: pgi.
L-Serine => Ammonia + Pyruvate. L-Serine <=> Pyruvate + Ammonia (R00220, EC 4.3.1.17, 4.3.1.19). Catalysed by L-serine dehydratase: sdaA (Spb1_08840); threonine dehydratase: tdcB (Spb1_25740).
Formylmethanofuran => Formate. Formylmethanofuran + H2O <=> Formate + Methanofuran (R08060, EC 1.2.7.12). Catalysed by formylmethanofuran dehydrogenase subunit A: fhcA; formylmethanofuran dehydrogenase subunit B: Spb1_30750; formylmethanofuran dehydrogenase subunit C: fhcC.
Formaldehyde => 5,10-Methylenetetrahydromethanopterin. 5,6,7,8-Tetrahydromethanopterin + Formaldehyde <=> 5,10-Methylenetetrahydromethanopterin + H2O (R08058, EC 4.2.1.147). Catalysed by 5,6,7,8-tetrahydromethanopterin hydro-lyase: fae_1 (Spb1_04510), fae_2 (Spb1_19420).
Links beta-D-Glucose and D-Glucono-1,5-lactone. beta-D-Glucose + NAD+ <=> D-Glucono-1,5-lactone + NADH + H+ (R01520, EC 1.1.1.47). Catalysed by glucose 1-dehydrogenase: ycdF (Spb1_39090).
D-Glucono-1,5-lactone => D-Gluconic acid. D-Glucono-1,5-lactone + H2O <=> D-Gluconic acid (R01519, EC 3.1.1.17). Catalysed by gluconolactonase: gnl_1 (Spb1_04860), gnl_2 (Spb1_29380).
Links beta-D-Glucose and D-Glucono-1,5-lactone. beta-D-Glucose + NADP+ <=> D-Glucono-1,5-lactone + NADPH + H+ (R01521, EC 1.1.1.47). Catalysed by glucose 1-dehydrogenase: ycdF.

## Other genes on the map
adhT (Spb1_05770): Alcohol dehydrogenase [K22969; EC 1.1.1.47]
tdh_2 (Spb1_21850): L-threonine 3-dehydrogenase [K22969; EC 1.1.1.47]

The pathway described above: Carbon metabolism - Planctopirus ephydatiae
KEGG pathway peh01200
Class: Pathway map

## Modules complete in this genome
Cysteine biosynthesis, serine => cysteine (M00021)
Citrate cycle, first carbon oxidation, oxaloacetate => 2-oxoglutarate (M00010)
Citrate cycle, second carbon oxidation, 2-oxoglutarate => oxaloacetate (M00011)
Glycolysis, core module involving three-carbon compounds (M00002)
Pentose phosphate pathway (Pentose phosphate cycle) (M00004)
PRPP biosynthesis, ribose-5P => PRPP (M00005)
Pentose phosphate pathway, oxidative phase, glucose-6P => ribulose-5P (M00006)
Glycolysis (Embden-Meyerhof pathway), glucose => pyruvate (M00001)
Pentose phosphate pathway, non-oxidative phase, fructose-6P => ribose-5P (M00007)
Citrate cycle (TCA cycle, Krebs cycle) (M00009)
Glycine cleavage system (M00621)
Phosphate acetyltransferase-acetate kinase pathway, acetyl-CoA => acetate (M00579)
CAM (Crassulacean acid metabolism), dark (M00168)
Pyruvate oxidation, pyruvate => acetyl-CoA (M00307)
